Biosynthesis of cofactors - Enterobacter sp. E20
KEGG pathway enx01240
Organism: Enterobacter sp. E20 (Prokaryotes > Bacteria > Enterobacteria > Enterobacter)
Derived from the reference map by orthology, which does not show that the pathway is active here.
Only part of this genome's gene assignments is listed here.
Class: Pathway map

Heme biosynthesis, plants and bacteria, glutamate => heme (module M00121, complete in this genome)
Step 1: L-Glutamate => L-Glutamyl-tRNA(Glu). tRNA(Glu) + L-Glutamate + ATP <=> L-Glutamyl-tRNA(Glu) + Diphosphate + AMP (R05578, EC 6.1.1.17). Catalysed by glutamyl-tRNA synthetase: gltX (NI40_016000).
Step 2: L-Glutamyl-tRNA(Glu) => (S)-4-Amino-5-oxopentanoate. L-Glutamyl-tRNA(Glu) + NADPH + H+ <=> (S)-4-Amino-5-oxopentanoate + tRNA(Glu) + NADP+ (R04109, EC 1.2.1.70). Catalysed by glutamyl-tRNA reductase: hemA (NI40_013035).
Step 3: (S)-4-Amino-5-oxopentanoate => 5-Aminolevulinate. 5-Aminolevulinate <=> (S)-4-Amino-5-oxopentanoate (R02272, EC 5.4.3.8). Catalysed by glutamate-1-semialdehyde 2,1-aminomutase: NI40_003800.
Step 4: 5-Aminolevulinate => Porphobilinogen. 2 5-Aminolevulinate <=> Porphobilinogen + 2 H2O (R00036, EC 4.2.1.24). Catalysed by porphobilinogen synthase: NI40_004325.
Step 5: Porphobilinogen => Hydroxymethylbilane. 4 Porphobilinogen + H2O <=> Hydroxymethylbilane + 4 Ammonia (R00084, EC 2.5.1.61). Catalysed by hydroxymethylbilane synthase: hemC (NI40_021360).
Step 6: Hydroxymethylbilane => Uroporphyrinogen III. Hydroxymethylbilane <=> Uroporphyrinogen III + H2O (R03165, EC 4.2.1.75). Catalysed by uroporphyrinogen-III synthase: hemD (NI40_021365).
Step 7: Uroporphyrinogen III => Coproporphyrinogen III. Uroporphyrinogen III <=> Coproporphyrinogen III + 4 CO2 (R03197, EC 4.1.1.37). Catalysed by uroporphyrinogen decarboxylase: hemE (NI40_001035).
Step 8: Coproporphyrinogen III => Protoporphyrinogen IX. Coproporphyrinogen III + 2 S-Adenosyl-L-methionine <=> Protoporphyrinogen IX + 2 CO2 + 2 L-Methionine + 2 5'-Deoxyadenosine (R06895, EC 1.3.98.3). Catalysed by oxygen-independent coproporphyrinogen III oxidase: NI40_021995.
Step 9: Protoporphyrinogen IX => Protoporphyrin. Protoporphyrinogen IX + 3 Quinone <=> Protoporphyrin + 3 Hydroquinone (R09489, EC 1.3.5.3). Catalysed by menaquinone-dependent protoporphyrinogen oxidase: hemG (NI40_021160).
Step 10: Protoporphyrin => Heme. Reaction R00310.

Tetrahydrofolate biosynthesis, GTP => THF (module M00126, complete in this genome)
Step 1: GTP => Formamidopyrimidine nucleoside triphosphate. GTP + H2O <=> Formamidopyrimidine nucleoside triphosphate (R00428, EC 3.5.4.16). Catalysed by GTP cyclohydrolase IA: folE (NI40_015100).
Step 2: Formamidopyrimidine nucleoside triphosphate => 2,5-Diaminopyrimidine nucleoside triphosphate. Formamidopyrimidine nucleoside triphosphate + H2O <=> 2,5-Diaminopyrimidine nucleoside triphosphate + Formate (R05046, EC 3.5.4.16). Catalysed by GTP cyclohydrolase IA: folE.
Step 3: 2,5-Diaminopyrimidine nucleoside triphosphate <=> 2,5-Diamino-6-(5'-triphosphoryl-3',4'-trihydroxy-2'-oxopentyl)-amino-4-oxopyrimidine (R05048, EC 3.5.4.16). Catalysed by GTP cyclohydrolase IA: folE.
Step 4: 2,5-Diamino-6-(5'-triphosphoryl-3',4'-trihydroxy-2'-oxopentyl)-amino-4-oxopyrimidine => 7,8-Dihydroneopterin 3'-triphosphate. 7,8-Dihydroneopterin 3'-triphosphate + H2O <=> 2,5-Diamino-6-(5'-triphosphoryl-3',4'-trihydroxy-2'-oxopentyl)-amino-4-oxopyrimidine (R04639, EC 3.5.4.16). Catalysed by GTP cyclohydrolase IA: folE.
Step 5: 7,8-Dihydroneopterin 3'-triphosphate => Dihydroneopterin phosphate. 7,8-Dihydroneopterin 3'-triphosphate + H2O <=> Dihydroneopterin phosphate + Diphosphate (R04638, EC 3.6.1.67). Catalysed by dihydroneopterin triphosphate diphosphatase: nudB (NI40_013675).
Step 6: Dihydroneopterin phosphate => 7,8-Dihydroneopterin. Reaction R04621.
* Alternative to steps 5-6: 7,8-Dihydroneopterin 3'-triphosphate => 7,8-Dihydroneopterin. 7,8-Dihydroneopterin 3'-triphosphate + 3 H2O <=> 7,8-Dihydroneopterin + 3 Orthophosphate (R04620, EC 3.1.3.1). Catalysed by alkaline phosphatase: NI40_004390.
Step 7: 7,8-Dihydroneopterin => 6-(Hydroxymethyl)-7,8-dihydropterin. 7,8-Dihydroneopterin <=> Glycolaldehyde + 6-(Hydroxymethyl)-7,8-dihydropterin (R03504, EC 4.1.2.25). Catalysed by 7,8-dihydroneopterin aldolase/epimerase/oxygenase: folB (NI40_019000).
Step 8: 6-(Hydroxymethyl)-7,8-dihydropterin => 6-Hydroxymethyl-7,8-dihydropterin diphosphate. ATP + 6-(Hydroxymethyl)-7,8-dihydropterin <=> AMP + 6-Hydroxymethyl-7,8-dihydropterin diphosphate (R03503, EC 2.7.6.3). Catalysed by 2-amino-4-hydroxy-6-hydroxymethyldihydropteridine diphosphokinase: NI40_003740.
Step 9: From the product of step 7: 6-(Hydroxymethyl)-7,8-dihydropterin => Dihydropteroate. 6-(Hydroxymethyl)-7,8-dihydropterin + 4-Aminobenzoate <=> Dihydropteroate + H2O (R03066, EC 2.5.1.15). Catalysed by dihydropteroate synthase: folP (NI40_019670).
Step 10: From the product of step 8: 6-Hydroxymethyl-7,8-dihydropterin diphosphate => Dihydropteroate. 6-Hydroxymethyl-7,8-dihydropterin diphosphate + 4-Aminobenzoate <=> Diphosphate + Dihydropteroate (R03067, EC 2.5.1.15). Catalysed by dihydropteroate synthase: folP.
Step 11: Dihydropteroate => Dihydrofolate. ATP + Dihydropteroate + L-Glutamate <=> ADP + Orthophosphate + Dihydrofolate (R02237, EC 6.3.2.12, 6.3.2.17). Catalysed by dihydrofolate synthase / folylpolyglutamate synthase: NI40_015745.
Step 12: Dihydrofolate <=> Tetrahydrofolate. Tetrahydrofolate + NAD+ <=> Dihydrofolate + NADH + H+ (R00936, EC 1.5.1.3). Catalysed by dihydrofolate reductase: folA (NI40_003315). Alternatively: Tetrahydrofolate + NADP+ <=> Dihydrofolate + NADPH + H+ (R00939, EC 1.5.1.3). Catalysed by dihydrofolate reductase: folA.

Riboflavin biosynthesis, plants and bacteria, GTP => riboflavin/FMN/FAD (module M00125, complete in this genome)
Step 1: GTP => 2,5-Diamino-6-(5-phospho-D-ribosylamino)pyrimidin-4(3H)-one. GTP + 4 H2O <=> Formate + 2,5-Diamino-6-(5-phospho-D-ribosylamino)pyrimidin-4(3H)-one + 2 Orthophosphate (R00425, EC 3.5.4.25). Catalysed by GTP cyclohydrolase II: ribA (NI40_012630).
Step 2: 2,5-Diamino-6-(5-phospho-D-ribosylamino)pyrimidin-4(3H)-one => 5-Amino-6-(5'-phosphoribosylamino)uracil. 2,5-Diamino-6-(5-phospho-D-ribosylamino)pyrimidin-4(3H)-one + H2O <=> 5-Amino-6-(5'-phosphoribosylamino)uracil + Ammonia (R03459, EC 3.5.4.26). Catalysed by diaminohydroxyphosphoribosylaminopyrimidine deaminase / 5-amino-6-(5-phosphoribosylamino)uracil reductase: ribD (NI40_004550).
Step 3: 5-Amino-6-(5'-phosphoribosylamino)uracil => 5-Amino-6-(5'-phospho-D-ribitylamino)uracil. 5-Amino-6-(5'-phospho-D-ribitylamino)uracil + NADP+ <=> 5-Amino-6-(5'-phosphoribosylamino)uracil + NADPH + H+ (R03458, EC 1.1.1.193). Catalysed by diaminohydroxyphosphoribosylaminopyrimidine deaminase / 5-amino-6-(5-phosphoribosylamino)uracil reductase: ribD.
Step 4: 5-Amino-6-(5'-phospho-D-ribitylamino)uracil => 5-Amino-6-(1-D-ribitylamino)uracil. Reaction R07280.
Step 5: New starting compound: D-Ribulose 5-phosphate => L-3,4-Dihydroxybutan-2-one 4-phosphate. D-Ribulose 5-phosphate <=> L-3,4-Dihydroxybutan-2-one 4-phosphate + Formate (R07281, EC 4.1.99.12). Catalysed by 3,4-dihydroxy 2-butanone 4-phosphate synthase: ribB (NI40_018960).
Step 6: 5-Amino-6-(1-D-ribitylamino)uracil + L-3,4-Dihydroxybutan-2-one 4-phosphate => 6,7-Dimethyl-8-(D-ribityl)lumazine. 5-Amino-6-(1-D-ribitylamino)uracil + L-3,4-Dihydroxybutan-2-one 4-phosphate <=> 6,7-Dimethyl-8-(D-ribityl)lumazine + 2 H2O + Orthophosphate (R04457, EC 2.5.1.78). Catalysed by 6,7-dimethyl-8-ribityllumazine synthase: ribH (NI40_004555).
Step 7: 6,7-Dimethyl-8-(D-ribityl)lumazine => Riboflavin. Reaction R00066.
Step 8: Riboflavin => FMN. ATP + Riboflavin <=> ADP + FMN (R00549, EC 2.7.1.26). Catalysed by riboflavin kinase / FMN adenylyltransferase: NI40_003260.
Step 9: FMN => FAD. ATP + FMN <=> Diphosphate + FAD (R00161, EC 2.7.7.2). Catalysed by riboflavin kinase / FMN adenylyltransferase: NI40_003260.

Ubiquinone biosynthesis, prokaryotes, chorismate (+ polyprenyl-PP) => ubiquinol (module M00117, complete in this genome)
Step 1: Chorismate <=> 4-Hydroxybenzoate. 4-Hydroxybenzoate + Pyruvate <=> Chorismate (R01302, EC 4.1.3.40). Catalysed by chorismate lyase: ubiC (NI40_001210).
Step 2: 4-Hydroxybenzoate + all-trans-Polyprenyl diphosphate => 4-Hydroxy-3-polyprenylbenzoate. all-trans-Polyprenyl diphosphate + 4-Hydroxybenzoate <=> 4-Hydroxy-3-polyprenylbenzoate + Diphosphate (R05000, EC 2.5.1.39). Catalysed by 4-hydroxybenzoate polyprenyltransferase: ubiA (NI40_001215).
Step 3: 4-Hydroxy-3-polyprenylbenzoate => 2-Polyprenylphenol. 2-Polyprenylphenol + CO2 <=> 4-Hydroxy-3-polyprenylbenzoate (R04985, EC 4.1.1.98). Catalysed by 4-hydroxy-3-polyprenylbenzoate decarboxylase: NI40_021195.
Step 4: 2-Polyprenylphenol => 2-Polyprenyl-6-hydroxyphenol. Reaction R08768.
Step 5: 2-Polyprenyl-6-hydroxyphenol => 2-Polyprenyl-6-methoxyphenol. Reaction R08769.
Step 6: 2-Polyprenyl-6-methoxyphenol => 2-Methoxy-6-all-trans-polyprenyl-1,4-benzoquinol. Reaction R12658.
Step 7: 2-Methoxy-6-all-trans-polyprenyl-1,4-benzoquinol => 5-Methoxy-2-methyl-3-(all-trans-polyprenyl)benzene-1,4-diol. S-Adenosyl-L-methionine + 2-Methoxy-6-all-trans-polyprenyl-1,4-benzoquinol <=> S-Adenosyl-L-homocysteine + 5-Methoxy-2-methyl-3-(all-trans-polyprenyl)benzene-1,4-diol (R09737, EC 2.1.1.201). Catalysed by demethylmenaquinone methyltransferase / 2-methoxy-6-polyprenyl-1,4-benzoquinol methylase: ubiE (NI40_021235).
Step 8: 5-Methoxy-2-methyl-3-(all-trans-polyprenyl)benzene-1,4-diol => 3-Demethylubiquinol. 5-Methoxy-2-methyl-3-(all-trans-polyprenyl)benzene-1,4-diol + Reduced acceptor + Oxygen <=> 3-Demethylubiquinol + Acceptor + H2O (R12067, EC 1.14.99.60). Catalysed by 3-demethoxyubiquinol 3-hydroxylase: ubiF (NI40_005835).
Step 9: 3-Demethylubiquinol => Ubiquinol. Reaction R12657.

Molybdenum cofactor biosynthesis, GTP => molybdenum cofactor (module M00880, complete in this genome)
Step 1: GTP => (8S)-3',8-Cyclo-7,8-dihydroguanosine 5'-triphosphate. GTP + S-Adenosyl-L-methionine + Reduced acceptor <=> (8S)-3',8-Cyclo-7,8-dihydroguanosine 5'-triphosphate + 5'-Deoxyadenosine + L-Methionine + Acceptor (R09394, EC 4.1.99.22). Catalysed by GTP 3',8-cyclase: moaA (NI40_006310).
Step 2: (8S)-3',8-Cyclo-7,8-dihydroguanosine 5'-triphosphate => Precursor Z. (8S)-3',8-Cyclo-7,8-dihydroguanosine 5'-triphosphate + H2O <=> Precursor Z + Diphosphate (R11372, EC 4.6.1.17). Catalysed by cyclic pyranopterin monophosphate synthase: moaC (NI40_006320).
Step 3: Precursor Z => Molybdopterin. Precursor Z + 2 Thiocarboxy-[sulfur-carrier protein] <=> Molybdopterin + 2 Sulfur-carrier protein (R09395, EC 2.8.1.12). Catalysed by molybdopterin synthase catalytic subunit: moaE (NI40_006330).
Step 4: Molybdopterin => Adenylated molybdopterin. ATP + Molybdopterin <=> Diphosphate + Adenylated molybdopterin (R09726, EC 2.7.7.75). Catalysed by molybdopterin adenylyltransferase: NI40_006315; molybdopterin adenylyltransferase: mogA (NI40_003220).
Step 5: Adenylated molybdopterin => Molybdoenzyme molybdenum cofactor. Adenylated molybdopterin + Molybdate <=> Molybdoenzyme molybdenum cofactor + AMP + H2O (R09735, EC 2.10.1.1). Catalysed by molybdopterin molybdotransferase: NI40_006590.

Coenzyme A biosynthesis, pantothenate => CoA (module M00120, complete in this genome)
Step 1: Pantothenate => D-4'-Phosphopantothenate. Reaction R03018.
Step 2: D-4'-Phosphopantothenate => (R)-4'-Phosphopantothenoyl-L-cysteine. CTP + D-4'-Phosphopantothenate + L-Cysteine <=> CMP + Diphosphate + (R)-4'-Phosphopantothenoyl-L-cysteine (R04231, EC 6.3.2.5). Catalysed by phosphopantothenoylcysteine decarboxylase / phosphopantothenate---cysteine ligase: NI40_000460.
Step 3: (R)-4'-Phosphopantothenoyl-L-cysteine => Pantetheine 4'-phosphate. (R)-4'-Phosphopantothenoyl-L-cysteine <=> Pantetheine 4'-phosphate + CO2 (R03269, EC 4.1.1.36). Catalysed by phosphopantothenoylcysteine decarboxylase / phosphopantothenate---cysteine ligase: NI40_000460.
Step 4: Pantetheine 4'-phosphate => Dephospho-CoA. ATP + Pantetheine 4'-phosphate <=> Diphosphate + Dephospho-CoA (R03035, EC 2.7.7.3). Catalysed by pantetheine-phosphate adenylyltransferase: coaD (NI40_000485).
Step 5: Dephospho-CoA => CoA. ATP + Dephospho-CoA <=> ADP + CoA (R00130, EC 2.7.1.24). Catalysed by dephospho-CoA kinase: coaE (NI40_003575).

Biotin biosynthesis, pimeloyl-ACP/CoA => biotin (module M00123, complete in this genome)
Step 1: Pimeloyl-[acyl-carrier protein] => 8-Amino-7-oxononanoate. Pimeloyl-[acyl-carrier protein] + L-Alanine <=> 8-Amino-7-oxononanoate + Acyl-carrier protein + CO2 (R10124, EC 2.3.1.47). Catalysed by 8-amino-7-oxononanoate synthase: NI40_006280.
Step 2: New starting compound: Pimeloyl-CoA => 8-Amino-7-oxononanoate. Pimeloyl-CoA + L-Alanine <=> 8-Amino-7-oxononanoate + CoA + CO2 (R03210, EC 2.3.1.47). Catalysed by 8-amino-7-oxononanoate synthase: NI40_006280.
Step 3: 8-Amino-7-oxononanoate => 7,8-Diaminononanoate. S-Adenosyl-L-methionine + 8-Amino-7-oxononanoate <=> S-Adenosyl-4-methylthio-2-oxobutanoate + 7,8-Diaminononanoate (R03231, EC 2.6.1.62). Catalysed by adenosylmethionine---8-amino-7-oxononanoate aminotransferase: NI40_006270.
Step 4: 7,8-Diaminononanoate => Dethiobiotin. Reaction R03182.
Step 5: Dethiobiotin => Biotin. Dethiobiotin + Sulfur donor + 2 S-Adenosyl-L-methionine + 2 e- + 2 H+ <=> Biotin + 2 L-Methionine + 2 5'-Deoxyadenosine (R01078, EC 2.8.1.6). Catalysed by biotin synthase: NI40_006275.

Pyridoxal phosphate biosynthesis, erythrose-4P => pyridoxal-P (module M00124, complete in this genome)
Step 1: D-Erythrose 4-phosphate <=> 4-Phospho-D-erythronate. D-Erythrose 4-phosphate + NAD+ + H2O <=> 4-Phospho-D-erythronate + NADH + H+ (R01825, EC 1.2.1.72). Catalysed by D-erythrose 4-phosphate dehydrogenase: gapA (NI40_018270).
Step 2: 4-Phospho-D-erythronate <=> 2-Oxo-3-hydroxy-4-phosphobutanoate. Reaction R04210.
Step 3: 2-Oxo-3-hydroxy-4-phosphobutanoate <=> O-Phospho-4-hydroxy-L-threonine. O-Phospho-4-hydroxy-L-threonine + 2-Oxoglutarate <=> 2-Oxo-3-hydroxy-4-phosphobutanoate + L-Glutamate (R05085, EC 2.6.1.52). Catalysed by phosphoserine aminotransferase: NI40_007110.
Step 4: O-Phospho-4-hydroxy-L-threonine => 2-Amino-3-oxo-4-phosphonooxybutyrate. O-Phospho-4-hydroxy-L-threonine + NAD+ <=> 2-Amino-3-oxo-4-phosphonooxybutyrate + NADH + H+ (R05681, EC 1.1.1.262). Catalysed by 4-hydroxythreonine-4-phosphate dehydrogenase: pdxA (NI40_003335).
Step 5: 2-Amino-3-oxo-4-phosphonooxybutyrate => 3-Amino-2-oxopropyl phosphate. 2-Amino-3-oxo-4-phosphonooxybutyrate <=> 3-Amino-2-oxopropyl phosphate + CO2 (R07406, EC 1.1.1.262). Catalysed by 4-hydroxythreonine-4-phosphate dehydrogenase: pdxA.
Step 6: 3-Amino-2-oxopropyl phosphate => Pyridoxine phosphate. Reaction R05838.
Step 7: Pyridoxine phosphate => Pyridoxal phosphate. Reaction R00278.

Pantothenate biosynthesis, valine/L-aspartate => pantothenate (module M00119, complete in this genome)
Step 1: L-Valine <=> 3-Methyl-2-oxobutanoic acid. L-Valine + 2-Oxoglutarate <=> 3-Methyl-2-oxobutanoic acid + L-Glutamate (R01214, EC 2.6.1.42). Catalysed by branched-chain amino acid aminotransferase: NI40_021515.
Step 2: 3-Methyl-2-oxobutanoic acid => 2-Dehydropantoate. 5,10-Methylenetetrahydrofolate + 3-Methyl-2-oxobutanoic acid + H2O <=> Tetrahydrofolate + 2-Dehydropantoate (R01226, EC 2.1.2.11). Catalysed by 3-methyl-2-oxobutanoate hydroxymethyltransferase: panB (NI40_003735).
Step 3: 2-Dehydropantoate => (R)-Pantoate. Reaction R02472.
Step 4: New starting compound: L-Aspartate => beta-Alanine. Reaction R00489.
Step 5: (R)-Pantoate + beta-Alanine => Pantothenate. ATP + (R)-Pantoate + beta-Alanine <=> AMP + Diphosphate + Pantothenate (R02473, EC 6.3.2.1). Catalysed by pantoate--beta-alanine ligase: panC (NI40_003730).

Pimeloyl-ACP biosynthesis, BioC-BioH pathway, malonyl-ACP => pimeloyl-ACP (module M00572, partly present)
Step 1: Malonyl-[acyl-carrier protein] => Malonyl-[acp] methyl ester. Reaction R09543.
Step 2: Malonyl-[acp] methyl ester => 3-Ketoglutaryl-[acp] methyl ester. Malonyl-[acp] methyl ester + Malonyl-[acyl-carrier protein] <=> 3-Ketoglutaryl-[acp] methyl ester + CO2 + Acyl-carrier protein (R10115, EC 2.3.1.179). Catalysed by 3-oxoacyl-[acyl-carrier-protein] synthase II: NI40_020880.
Step 3: 3-Ketoglutaryl-[acp] methyl ester => 3-Hydroxyglutaryl-[acp] methyl ester. 3-Ketoglutaryl-[acp] methyl ester + NADPH + H+ <=> 3-Hydroxyglutaryl-[acp] methyl ester + NADP+ (R10116, EC 1.1.1.100). Catalysed by 3-oxoacyl-[acyl-carrier protein] reductase: NI40_005555, fabG (NI40_020875).
Step 4: 3-Hydroxyglutaryl-[acp] methyl ester => Enoylglutaryl-[acp] methyl ester. Reaction R10117.
Step 5: Enoylglutaryl-[acp] methyl ester => Glutaryl-[acp] methyl ester. Reaction R10118.
Step 6: Glutaryl-[acp] methyl ester => 3-Ketopimeloyl-[acp] methyl ester. Glutaryl-[acp] methyl ester + Malonyl-[acyl-carrier protein] <=> 3-Ketopimeloyl-[acp] methyl ester + CO2 + Acyl-carrier protein (R10119, EC 2.3.1.179). Catalysed by 3-oxoacyl-[acyl-carrier-protein] synthase II: NI40_020880.
Step 7: 3-Ketopimeloyl-[acp] methyl ester => 3-Hydroxypimeloyl-[acp] methyl ester. 3-Ketopimeloyl-[acp] methyl ester + NADPH + H+ <=> 3-Hydroxypimeloyl-[acp] methyl ester + NADP+ (R10120, EC 1.1.1.100). Catalysed by 3-oxoacyl-[acyl-carrier protein] reductase: NI40_005555, fabG.
Step 8: 3-Hydroxypimeloyl-[acp] methyl ester => Enoylpimeloyl-[acp] methyl ester. Reaction R10121.
Step 9: Enoylpimeloyl-[acp] methyl ester => Pimeloyl-[acyl-carrier protein] methyl ester. Reaction R10122.
Step 10: Pimeloyl-[acyl-carrier protein] methyl ester => Pimeloyl-[acyl-carrier protein]. Pimeloyl-[acyl-carrier protein] methyl ester + H2O <=> Pimeloyl-[acyl-carrier protein] + Methanol (R09725, EC 3.1.1.85). Catalysed by pimeloyl-[acyl-carrier protein] methyl ester esterase: NI40_020680.

Further reactions
* Isochorismate => 2-Succinyl-5-enolpyruvyl-6-hydroxy-3-cyclohexene-1-carboxylate. Isochorismate + 2-Oxoglutarate <=> 2-Succinyl-5-enolpyruvyl-6-hydroxy-3-cyclohexene-1-carboxylate + CO2 (R08165, EC 2.2.1.9). Catalysed by 2-succinyl-5-enolpyruvyl-6-hydroxy-3-cyclohexene-1-carboxylate synthase: NI40_015495.
* 2-Succinylbenzoyl-CoA => 1,4-Dihydroxy-2-naphthoyl-CoA. 2-Succinylbenzoyl-CoA <=> 1,4-Dihydroxy-2-naphthoyl-CoA + H2O (R07263, EC 4.1.3.36). Catalysed by naphthoate synthase: NI40_015485.
* 1,4-Dihydroxy-2-naphthoyl-CoA => 1,4-Dihydroxy-2-naphthoate. 1,4-Dihydroxy-2-naphthoyl-CoA + H2O <=> 1,4-Dihydroxy-2-naphthoate + CoA (R07262, EC 3.1.2.28). Catalysed by 1,4-dihydroxy-2-naphthoyl-CoA hydrolase: NI40_009420.
* L-Tyrosine => Iminoglycine. L-Tyrosine + S-Adenosyl-L-methionine + Reduced acceptor <=> Iminoglycine + 4-Cresol + 5'-Deoxyadenosine + L-Methionine + Acceptor (R10246, EC 4.1.99.19). Catalysed by 2-iminoacetate synthase: thiH (NI40_000995).
* Demethylmenaquinol => Menaquinol. Demethylmenaquinol + S-Adenosyl-L-methionine <=> Menaquinol + S-Adenosyl-L-homocysteine (R09736, EC 2.1.1.163). Catalysed by demethylmenaquinone methyltransferase / 2-methoxy-6-polyprenyl-1,4-benzoquinol methylase: ubiE.
* Deamino-NAD+ => NAD+. ATP + Deamino-NAD+ + Ammonia <=> AMP + Diphosphate + NAD+ (R00189, EC 6.3.1.5). Catalysed by NAD+ synthase: nadE (NI40_009170).
* D-Fructose 6-phosphate => D-Mannose 6-phosphate. D-Mannose 6-phosphate <=> D-Fructose 6-phosphate (R00772, EC 5.3.1.8). Catalysed by mannose-6-phosphate isomerase: NI40_009810.
* D-Glucose 1-phosphate => UDP-glucose. UTP + D-Glucose 1-phosphate <=> Diphosphate + UDP-glucose (R00289, EC 2.7.7.9). Catalysed by UTP--glucose-1-phosphate uridylyltransferase: NI40_014580.
* Thiamin monophosphate => Thiamine. Thiamin monophosphate + H2O <=> Thiamine + Orthophosphate (R02135, EC 3.1.3.1). Catalysed by alkaline phosphatase: NI40_004390.
* L-Glutamine => Carbamoyl phosphate. 2 ATP + L-Glutamine + HCO3- + H2O <=> 2 ADP + Orthophosphate + L-Glutamate + Carbamoyl phosphate (R00575, EC 6.3.5.5). Catalysed by carbamoyl-phosphate synthase large subunit: carB (NI40_003295).
* N-Carbamoyl-L-aspartate => (S)-Dihydroorotate. (S)-Dihydroorotate + H2O <=> N-Carbamoyl-L-aspartate (R01993, EC 3.5.2.3). Catalysed by dihydroorotase: NI40_008280.
* Orotate + 5-Phospho-alpha-D-ribose 1-diphosphate => Orotidine 5'-phosphate. Orotidine 5'-phosphate + Diphosphate <=> Orotate + 5-Phospho-alpha-D-ribose 1-diphosphate (R01870, EC 2.4.2.10). Catalysed by orotate phosphoribosyltransferase: pyrE (NI40_000445).
* 3-Aminopropanal => beta-Alanine. 3-Aminopropanal + NAD+ + H2O <=> beta-Alanine + NADH + H+ (R00904, EC 1.2.1.3). Catalysed by aldehyde dehydrogenase (NAD+): NI40_002755.
* AMP => ADP. ATP + AMP <=> 2 ADP (R00127, EC 2.7.4.3). Catalysed by adenylate kinase: adk (NI40_004900).
* UTP => CTP. ATP + UTP + Ammonia <=> ADP + Orthophosphate + CTP (R00571, EC 6.3.4.2). Catalysed by CTP synthase: pyrG (NI40_017705).
* UTP => CTP. ATP + UTP + L-Glutamine + H2O <=> ADP + Orthophosphate + CTP + L-Glutamate (R00573, EC 6.3.4.2). Catalysed by CTP synthase: pyrG.
* Tetrahydrofolate => 5,10-Methylenetetrahydrofolate. 5,10-Methylenetetrahydrofolate + Glycine + H2O <=> Tetrahydrofolate + L-Serine (R00945, EC 2.1.2.1). Catalysed by glycine hydroxymethyltransferase: NI40_016595.
* Chorismate => 4-Amino-4-deoxychorismate. Chorismate + L-Glutamine <=> 4-Amino-4-deoxychorismate + L-Glutamate (R01716, EC 2.6.1.85). Catalysed by para-aminobenzoate synthetase component II: NI40_020505; para-aminobenzoate synthetase component I: pabB (NI40_013410).
* 4-Amino-4-deoxychorismate => 4-Aminobenzoate. 4-Amino-4-deoxychorismate <=> 4-Aminobenzoate + Pyruvate (R05553, EC 4.1.3.38). Catalysed by 4-amino-4-deoxychorismate lyase: NI40_008450.
* GTP => 7,8-Dihydroneopterin 3'-triphosphate. GTP + H2O <=> 7,8-Dihydroneopterin 3'-triphosphate + Formate (R00424, EC 3.5.4.16). Catalysed by GTP cyclohydrolase IA: folE.
* 7,8-Dihydroneopterin 3'-triphosphate => 6-Pyruvoyltetrahydropterin. 7,8-Dihydroneopterin 3'-triphosphate <=> 6-Pyruvoyltetrahydropterin + Triphosphate (R04286, EC 4.2.3.12). Catalysed by 6-pyruvoyltetrahydropterin/6-carboxytetrahydropterin synthase: NI40_002635, NI40_017670.
* NAD+ => NADP+. ATP + NAD+ <=> ADP + NADP+ (R00104, EC 2.7.1.23). Catalysed by NAD+ kinase: ppnK (NI40_016920).
* Dihydrofolate <=> Folate. Dihydrofolate + NAD+ <=> Folate + NADH + H+ (R02235, EC 1.5.1.3). Catalysed by dihydrofolate reductase: folA.
* Folate => Tetrahydrofolate. Tetrahydrofolate + 2 NAD+ <=> Folate + 2 NADH + 2 H+ (R00937, EC 1.5.1.3). Catalysed by dihydrofolate reductase: folA.
* Tetrahydrofolate <=> THF-L-glutamate. ATP + Tetrahydrofolate + L-Glutamate <=> ADP + Orthophosphate + THF-L-glutamate (R00942, EC 6.3.2.17). Catalysed by dihydrofolate synthase / folylpolyglutamate synthase: NI40_015745.
* Folate => Tetrahydrofolate. Tetrahydrofolate + 2 NADP+ <=> Folate + 2 NADPH + 2 H+ (R00940, EC 1.5.1.3). Catalysed by dihydrofolate reductase: folA.
* Dihydrofolate <=> Folate. Dihydrofolate + NADP+ <=> Folate + NADPH + H+ (R02236, EC 1.5.1.3). Catalysed by dihydrofolate reductase: folA.
* Enzyme N6-(dihydrolipoyl)lysine <=> Enzyme N6-(lipoyl)lysine. Enzyme N6-(dihydrolipoyl)lysine + NAD+ <=> Enzyme N6-(lipoyl)lysine + NADH + H+ (R07618, EC 1.8.1.4). Catalysed by dihydrolipoyl dehydrogenase: NI40_003645.
* Pyridoxal <=> Pyridoxal phosphate. ATP + Pyridoxal <=> ADP + Pyridoxal phosphate (R00174, EC 2.7.1.35). Catalysed by pyridoxine kinase: NI40_009720.
* Pyridoxine <=> Pyridoxine phosphate. ATP + Pyridoxine <=> ADP + Pyridoxine phosphate (R01909, EC 2.7.1.35). Catalysed by pyridoxine kinase: NI40_009720.
* Octanoic acid => [Lipoyl-carrier protein E2]-N6-octanoyl-L-lysine. ATP + Octanoic acid + Lipoyl-carrier protein E2 <=> [Lipoyl-carrier protein E2]-N6-octanoyl-L-lysine + AMP + Diphosphate (R12429, EC 6.3.1.20). Catalysed by lipoate---protein ligase: lplA (NI40_003090).
* 7,8-Dihydrobiopterin => Tetrahydrobiopterin. Tetrahydrobiopterin + NADP+ <=> 7,8-Dihydrobiopterin + NADPH + H+ (R11765, EC 1.5.1.3). Catalysed by dihydrofolate reductase: folA.
* THF-polyglutamate <=> THF-polyglutamate. ATP + THF-polyglutamate(n) + L-Glutamate <=> ADP + Orthophosphate + THF-polyglutamate(n+1) (R04241, EC 6.3.2.17). Catalysed by dihydrofolate synthase / folylpolyglutamate synthase: NI40_015745.

Modules complete in this genome
* Riboflavin biosynthesis, plants and bacteria, GTP => riboflavin/FMN/FAD (M00125)
* Tetrahydrofolate biosynthesis, GTP => THF (M00126)
* Thiamine biosynthesis, prokaryotes, AIR (+ DXP/tyrosine) => TMP/TPP (M00127)
* Adenine ribonucleotide biosynthesis, IMP => ADP,ATP (M00049)
* Menaquinone biosynthesis, chorismate (+ polyprenyl-PP) => menaquinol (M00116)
* Ubiquinone biosynthesis, prokaryotes, chorismate (+ polyprenyl-PP) => ubiquinol (M00117)
* Pantothenate biosynthesis, valine/L-aspartate => pantothenate (M00119)
* Coenzyme A biosynthesis, pantothenate => CoA (M00120)
* Heme biosynthesis, plants and bacteria, glutamate => heme (M00121)
* Biotin biosynthesis, pimeloyl-ACP/CoA => biotin (M00123)
* Pyridoxal phosphate biosynthesis, erythrose-4P => pyridoxal-P (M00124)
* Molybdenum cofactor biosynthesis, GTP => molybdenum cofactor (M00880)
